# Fatty acid metabolism - Kangiella koreensis
KEGG pathway kko01212
Organism: Kangiella koreensis (Prokaryotes > Bacteria > other Gammaproteobacteria > Kangiella)
Genes are placed on KEGG's reference pathway by orthology. The organism may not use every step.
Class: Pathway map

[Fatty acid biosynthesis, elongation (module M00083, complete in this genome)]
(1) Acetyl-[acyl-carrier protein] + Malonyl-[acyl-carrier protein] => Acetoacetyl-[acp]. Acetyl-[acyl-carrier protein] + Malonyl-[acyl-carrier protein] <=> Acetoacetyl-[acp] + CO2 + Acyl-carrier protein (R04355, EC 2.3.1.179, 2.3.1.41). Catalysed by 3-oxoacyl-[acyl-carrier-protein] synthase I: Kkor_2091, Kkor_2586; 3-oxoacyl-[acyl-carrier-protein] synthase II: Kkor_1190, Kkor_2589.
(2) Acetoacetyl-[acp] => (3R)-3-Hydroxybutanoyl-[acyl-carrier protein]. (3R)-3-Hydroxybutanoyl-[acyl-carrier protein] + NADP+ <=> Acetoacetyl-[acp] + NADPH + H+ (R04533, EC 1.1.1.100). Catalysed by 3-oxoacyl-[acyl-carrier protein] reductase: Kkor_0388, Kkor_1188, Kkor_2588.
(3) (3R)-3-Hydroxybutanoyl-[acyl-carrier protein] => But-2-enoyl-[acyl-carrier protein]. (3R)-3-Hydroxybutanoyl-[acyl-carrier protein] <=> But-2-enoyl-[acyl-carrier protein] + H2O (R04428, EC 4.2.1.59). Catalysed by 3-hydroxyacyl-[acyl-carrier protein] dehydratase / trans-2-decenoyl-[acyl-carrier protein] isomerase: Kkor_2090; 3-hydroxyacyl-[acyl-carrier-protein] dehydratase: Kkor_1901.
(4) But-2-enoyl-[acyl-carrier protein] => Butyryl-[acp]. Butyryl-[acp] + NAD+ <=> But-2-enoyl-[acyl-carrier protein] + NADH + H+ (R04429, EC 1.3.1.9). Catalysed by enoyl-[acyl-carrier protein] reductase / trans-2-enoyl-CoA reductase (NAD+): Kkor_0610.
(5) Butyryl-[acp] + Malonyl-[acyl-carrier protein] => 3-Oxohexanoyl-[acp]. Butyryl-[acp] + Malonyl-[acyl-carrier protein] <=> 3-Oxohexanoyl-[acp] + CO2 + Acyl-carrier protein (R04952, EC 2.3.1.179, 2.3.1.41). Catalysed by 3-oxoacyl-[acyl-carrier-protein] synthase I: Kkor_2091, Kkor_2586; 3-oxoacyl-[acyl-carrier-protein] synthase II: Kkor_1190, Kkor_2589.
(6) 3-Oxohexanoyl-[acp] => (3R)-3-Hydroxyhexanoyl-[acyl-carrier protein]. (3R)-3-Hydroxyhexanoyl-[acyl-carrier protein] + NADP+ <=> 3-Oxohexanoyl-[acp] + NADPH + H+ (R04953, EC 1.1.1.100). Catalysed by 3-oxoacyl-[acyl-carrier protein] reductase: Kkor_0388, Kkor_1188, Kkor_2588.
(7) (3R)-3-Hydroxyhexanoyl-[acyl-carrier protein] => trans-Hex-2-enoyl-[acp]. (3R)-3-Hydroxyhexanoyl-[acyl-carrier protein] <=> trans-Hex-2-enoyl-[acp] + H2O (R04954, EC 4.2.1.59). Catalysed by 3-hydroxyacyl-[acyl-carrier protein] dehydratase / trans-2-decenoyl-[acyl-carrier protein] isomerase: Kkor_2090; 3-hydroxyacyl-[acyl-carrier-protein] dehydratase: Kkor_1901.
(8) trans-Hex-2-enoyl-[acp] => Hexanoyl-[acp]. Hexanoyl-[acp] + NAD+ <=> trans-Hex-2-enoyl-[acp] + NADH + H+ (R04955, EC 1.3.1.9). Catalysed by enoyl-[acyl-carrier protein] reductase / trans-2-enoyl-CoA reductase (NAD+): Kkor_0610.
(9) Hexanoyl-[acp] + Malonyl-[acyl-carrier protein] => 3-Oxooctanoyl-[acp]. Hexanoyl-[acp] + Malonyl-[acyl-carrier protein] <=> 3-Oxooctanoyl-[acp] + CO2 + Acyl-carrier protein (R04957, EC 2.3.1.179, 2.3.1.41). Catalysed by 3-oxoacyl-[acyl-carrier-protein] synthase I: Kkor_2091, Kkor_2586; 3-oxoacyl-[acyl-carrier-protein] synthase II: Kkor_1190, Kkor_2589.
(10) 3-Oxooctanoyl-[acp] => (3R)-3-Hydroxyoctanoyl-[acyl-carrier protein]. (3R)-3-Hydroxyoctanoyl-[acyl-carrier protein] + NADP+ <=> 3-Oxooctanoyl-[acp] + NADPH + H+ (R04536, EC 1.1.1.100). Catalysed by 3-oxoacyl-[acyl-carrier protein] reductase: Kkor_0388, Kkor_1188, Kkor_2588.
(11) (3R)-3-Hydroxyoctanoyl-[acyl-carrier protein] => trans-Oct-2-enoyl-[acp]. (3R)-3-Hydroxyoctanoyl-[acyl-carrier protein] <=> trans-Oct-2-enoyl-[acp] + H2O (R04537, EC 4.2.1.59). Catalysed by 3-hydroxyacyl-[acyl-carrier protein] dehydratase / trans-2-decenoyl-[acyl-carrier protein] isomerase: Kkor_2090; 3-hydroxyacyl-[acyl-carrier-protein] dehydratase: Kkor_1901.
(12) trans-Oct-2-enoyl-[acp] => Octanoyl-[acp]. Octanoyl-[acp] + NAD+ <=> trans-Oct-2-enoyl-[acp] + NADH + H+ (R04958, EC 1.3.1.9). Catalysed by enoyl-[acyl-carrier protein] reductase / trans-2-enoyl-CoA reductase (NAD+): Kkor_0610.
(13) Octanoyl-[acp] + Malonyl-[acyl-carrier protein] => 3-Oxodecanoyl-[acp]. Octanoyl-[acp] + Malonyl-[acyl-carrier protein] <=> 3-Oxodecanoyl-[acp] + CO2 + Acyl-carrier protein (R04960, EC 2.3.1.179, 2.3.1.41). Catalysed by 3-oxoacyl-[acyl-carrier-protein] synthase I: Kkor_2091, Kkor_2586; 3-oxoacyl-[acyl-carrier-protein] synthase II: Kkor_1190, Kkor_2589.
(14) 3-Oxodecanoyl-[acp] => (3R)-3-Hydroxydecanoyl-[acyl-carrier protein]. (3R)-3-Hydroxydecanoyl-[acyl-carrier protein] + NADP+ <=> 3-Oxodecanoyl-[acp] + NADPH (R04534, EC 1.1.1.100). Catalysed by 3-oxoacyl-[acyl-carrier protein] reductase: Kkor_0388, Kkor_1188, Kkor_2588.
(15) (3R)-3-Hydroxydecanoyl-[acyl-carrier protein] => trans-Dec-2-enoyl-[acp]. (3R)-3-Hydroxydecanoyl-[acyl-carrier protein] <=> trans-Dec-2-enoyl-[acp] + H2O (R04535, EC 4.2.1.59). Catalysed by 3-hydroxyacyl-[acyl-carrier protein] dehydratase / trans-2-decenoyl-[acyl-carrier protein] isomerase: Kkor_2090; 3-hydroxyacyl-[acyl-carrier-protein] dehydratase: Kkor_1901.
(16) trans-Dec-2-enoyl-[acp] => Decanoyl-[acp]. Decanoyl-[acp] + NAD+ <=> trans-Dec-2-enoyl-[acp] + NADH + H+ (R04961, EC 1.3.1.9). Catalysed by enoyl-[acyl-carrier protein] reductase / trans-2-enoyl-CoA reductase (NAD+): Kkor_0610.
(17) Decanoyl-[acp] + Malonyl-[acyl-carrier protein] => 3-Oxododecanoyl-[acp]. Decanoyl-[acp] + Malonyl-[acyl-carrier protein] <=> 3-Oxododecanoyl-[acp] + CO2 + Acyl-carrier protein (R04963, EC 2.3.1.179, 2.3.1.41). Catalysed by 3-oxoacyl-[acyl-carrier-protein] synthase I: Kkor_2091, Kkor_2586; 3-oxoacyl-[acyl-carrier-protein] synthase II: Kkor_1190, Kkor_2589.
(18) 3-Oxododecanoyl-[acp] => (3R)-3-Hydroxydodecanoyl-[acyl-carrier protein]. (3R)-3-Hydroxydodecanoyl-[acyl-carrier protein] + NADP+ <=> 3-Oxododecanoyl-[acp] + NADPH + H+ (R04964, EC 1.1.1.100). Catalysed by 3-oxoacyl-[acyl-carrier protein] reductase: Kkor_0388, Kkor_1188, Kkor_2588.
(19) (3R)-3-Hydroxydodecanoyl-[acyl-carrier protein] => trans-Dodec-2-enoyl-[acp]. (3R)-3-Hydroxydodecanoyl-[acyl-carrier protein] <=> trans-Dodec-2-enoyl-[acp] + H2O (R04965, EC 4.2.1.59). Catalysed by 3-hydroxyacyl-[acyl-carrier protein] dehydratase / trans-2-decenoyl-[acyl-carrier protein] isomerase: Kkor_2090; 3-hydroxyacyl-[acyl-carrier-protein] dehydratase: Kkor_1901.
(20) trans-Dodec-2-enoyl-[acp] => Dodecanoyl-[acyl-carrier protein]. Dodecanoyl-[acyl-carrier protein] + NAD+ <=> trans-Dodec-2-enoyl-[acp] + NADH + H+ (R04724, EC 1.3.1.9). Catalysed by enoyl-[acyl-carrier protein] reductase / trans-2-enoyl-CoA reductase (NAD+): Kkor_0610.
(21) Dodecanoyl-[acyl-carrier protein] + Malonyl-[acyl-carrier protein] => 3-Oxotetradecanoyl-[acp]. Dodecanoyl-[acyl-carrier protein] + Malonyl-[acyl-carrier protein] <=> 3-Oxotetradecanoyl-[acp] + CO2 + Acyl-carrier protein (R04726, EC 2.3.1.179, 2.3.1.41). Catalysed by 3-oxoacyl-[acyl-carrier-protein] synthase I: Kkor_2091, Kkor_2586; 3-oxoacyl-[acyl-carrier-protein] synthase II: Kkor_1190, Kkor_2589.
(22) 3-Oxotetradecanoyl-[acp] => (3R)-3-Hydroxytetradecanoyl-[acyl-carrier protein]. (3R)-3-Hydroxytetradecanoyl-[acyl-carrier protein] + NADP+ <=> 3-Oxotetradecanoyl-[acp] + NADPH + H+ (R04566, EC 1.1.1.100). Catalysed by 3-oxoacyl-[acyl-carrier protein] reductase: Kkor_0388, Kkor_1188, Kkor_2588.
(23) (3R)-3-Hydroxytetradecanoyl-[acyl-carrier protein] => trans-Tetradec-2-enoyl-[acp]. (3R)-3-Hydroxytetradecanoyl-[acyl-carrier protein] <=> trans-Tetradec-2-enoyl-[acp] + H2O (R04568, EC 4.2.1.59). Catalysed by 3-hydroxyacyl-[acyl-carrier protein] dehydratase / trans-2-decenoyl-[acyl-carrier protein] isomerase: Kkor_2090; 3-hydroxyacyl-[acyl-carrier-protein] dehydratase: Kkor_1901.
(24) trans-Tetradec-2-enoyl-[acp] => Tetradecanoyl-[acp]. Tetradecanoyl-[acp] + NAD+ <=> trans-Tetradec-2-enoyl-[acp] + NADH + H+ (R04966, EC 1.3.1.9). Catalysed by enoyl-[acyl-carrier protein] reductase / trans-2-enoyl-CoA reductase (NAD+): Kkor_0610.
(25) Tetradecanoyl-[acp] + Malonyl-[acyl-carrier protein] => 3-Oxohexadecanoyl-[acp]. Tetradecanoyl-[acp] + Malonyl-[acyl-carrier protein] <=> 3-Oxohexadecanoyl-[acp] + CO2 + Acyl-carrier protein (R04968, EC 2.3.1.179, 2.3.1.41). Catalysed by 3-oxoacyl-[acyl-carrier-protein] synthase I: Kkor_2091, Kkor_2586; 3-oxoacyl-[acyl-carrier-protein] synthase II: Kkor_1190, Kkor_2589.
(26) 3-Oxohexadecanoyl-[acp] => (3R)-3-Hydroxypalmitoyl-[acyl-carrier protein]. (3R)-3-Hydroxypalmitoyl-[acyl-carrier protein] + NADP+ <=> 3-Oxohexadecanoyl-[acp] + NADPH + H+ (R04543, EC 1.1.1.100). Catalysed by 3-oxoacyl-[acyl-carrier protein] reductase: Kkor_0388, Kkor_1188, Kkor_2588.
(27) (3R)-3-Hydroxypalmitoyl-[acyl-carrier protein] => trans-Hexadec-2-enoyl-[acp]. (3R)-3-Hydroxypalmitoyl-[acyl-carrier protein] <=> trans-Hexadec-2-enoyl-[acp] + H2O (R04544, EC 4.2.1.59). Catalysed by 3-hydroxyacyl-[acyl-carrier protein] dehydratase / trans-2-decenoyl-[acyl-carrier protein] isomerase: Kkor_2090; 3-hydroxyacyl-[acyl-carrier-protein] dehydratase: Kkor_1901.
(28) trans-Hexadec-2-enoyl-[acp] => Hexadecanoyl-[acp]. Hexadecanoyl-[acp] + NAD+ <=> trans-Hexadec-2-enoyl-[acp] + NADH + H+ (R04969, EC 1.3.1.9). Catalysed by enoyl-[acyl-carrier protein] reductase / trans-2-enoyl-CoA reductase (NAD+): Kkor_0610.

[beta-Oxidation (module M00087, complete in this genome)]
(1) Palmitoyl-CoA => trans-Hexadec-2-enoyl-CoA. Reaction R01279. No gene is listed for this step.
(2) trans-Hexadec-2-enoyl-CoA <=> (S)-3-Hydroxyhexadecanoyl-CoA. (S)-3-Hydroxyhexadecanoyl-CoA <=> trans-Hexadec-2-enoyl-CoA + H2O (R04738, EC 4.2.1.17). Catalysed by 3-hydroxyacyl-CoA dehydrogenase / enoyl-CoA hydratase / 3-hydroxybutyryl-CoA epimerase: Kkor_1978; 3-hydroxyacyl-CoA dehydrogenase / enoyl-CoA hydratase / 3-hydroxybutyryl-CoA epimerase / enoyl-CoA isomerase: Kkor_0013.
(3) (S)-3-Hydroxyhexadecanoyl-CoA <=> 3-Oxopalmitoyl-CoA. (S)-3-Hydroxyhexadecanoyl-CoA + NAD+ <=> 3-Oxopalmitoyl-CoA + NADH + H+ (R04737, EC 1.1.1.35). Catalysed by 3-hydroxyacyl-CoA dehydrogenase / enoyl-CoA hydratase / 3-hydroxybutyryl-CoA epimerase: Kkor_1978; 3-hydroxyacyl-CoA dehydrogenase / enoyl-CoA hydratase / 3-hydroxybutyryl-CoA epimerase / enoyl-CoA isomerase: Kkor_0013.
(4) 3-Oxopalmitoyl-CoA <=> Tetradecanoyl-CoA + Acetyl-CoA. Tetradecanoyl-CoA + Acetyl-CoA <=> CoA + 3-Oxopalmitoyl-CoA (R03991, EC 2.3.1.16). Catalysed by acetyl-CoA acyltransferase: Kkor_0014, Kkor_1979.
(5) Tetradecanoyl-CoA => trans-Tetradec-2-enoyl-CoA. Reaction R03990. No gene is listed for this step.
(6) trans-Tetradec-2-enoyl-CoA <=> (S)-3-Hydroxytetradecanoyl-CoA. (S)-3-Hydroxytetradecanoyl-CoA <=> trans-Tetradec-2-enoyl-CoA + H2O (R04740, EC 4.2.1.17). Catalysed by 3-hydroxyacyl-CoA dehydrogenase / enoyl-CoA hydratase / 3-hydroxybutyryl-CoA epimerase: Kkor_1978; 3-hydroxyacyl-CoA dehydrogenase / enoyl-CoA hydratase / 3-hydroxybutyryl-CoA epimerase / enoyl-CoA isomerase: Kkor_0013.
(7) (S)-3-Hydroxytetradecanoyl-CoA <=> 3-Oxotetradecanoyl-CoA. (S)-3-Hydroxytetradecanoyl-CoA + NAD+ <=> 3-Oxotetradecanoyl-CoA + NADH (R04739, EC 1.1.1.35). Catalysed by 3-hydroxyacyl-CoA dehydrogenase / enoyl-CoA hydratase / 3-hydroxybutyryl-CoA epimerase: Kkor_1978; 3-hydroxyacyl-CoA dehydrogenase / enoyl-CoA hydratase / 3-hydroxybutyryl-CoA epimerase / enoyl-CoA isomerase: Kkor_0013.
(8) 3-Oxotetradecanoyl-CoA <=> Lauroyl-CoA + Acetyl-CoA. Lauroyl-CoA + Acetyl-CoA <=> CoA + 3-Oxotetradecanoyl-CoA (R03858, EC 2.3.1.16). Catalysed by acetyl-CoA acyltransferase: Kkor_0014, Kkor_1979.
(9) Lauroyl-CoA => 2-trans-Dodecenoyl-CoA. Reaction R03857. No gene is listed for this step.
(10) 2-trans-Dodecenoyl-CoA <=> (S)-3-Hydroxydodecanoyl-CoA. (S)-3-Hydroxydodecanoyl-CoA <=> 2-trans-Dodecenoyl-CoA + H2O (R04170, EC 4.2.1.17). Catalysed by 3-hydroxyacyl-CoA dehydrogenase / enoyl-CoA hydratase / 3-hydroxybutyryl-CoA epimerase: Kkor_1978; 3-hydroxyacyl-CoA dehydrogenase / enoyl-CoA hydratase / 3-hydroxybutyryl-CoA epimerase / enoyl-CoA isomerase: Kkor_0013.
(11) (S)-3-Hydroxydodecanoyl-CoA <=> 3-Oxododecanoyl-CoA. (S)-3-Hydroxydodecanoyl-CoA + NAD+ <=> 3-Oxododecanoyl-CoA + NADH + H+ (R04741, EC 1.1.1.35). Catalysed by 3-hydroxyacyl-CoA dehydrogenase / enoyl-CoA hydratase / 3-hydroxybutyryl-CoA epimerase: Kkor_1978; 3-hydroxyacyl-CoA dehydrogenase / enoyl-CoA hydratase / 3-hydroxybutyryl-CoA epimerase / enoyl-CoA isomerase: Kkor_0013.
(12) 3-Oxododecanoyl-CoA <=> Decanoyl-CoA + Acetyl-CoA. Decanoyl-CoA + Acetyl-CoA <=> CoA + 3-Oxododecanoyl-CoA (R04742, EC 2.3.1.16). Catalysed by acetyl-CoA acyltransferase: Kkor_0014, Kkor_1979.
(13) Decanoyl-CoA => trans-Dec-2-enoyl-CoA. Reaction R04754. No gene is listed for this step.
(14) trans-Dec-2-enoyl-CoA <=> (S)-Hydroxydecanoyl-CoA. (S)-Hydroxydecanoyl-CoA <=> trans-Dec-2-enoyl-CoA + H2O (R04744, EC 4.2.1.17). Catalysed by 3-hydroxyacyl-CoA dehydrogenase / enoyl-CoA hydratase / 3-hydroxybutyryl-CoA epimerase: Kkor_1978; 3-hydroxyacyl-CoA dehydrogenase / enoyl-CoA hydratase / 3-hydroxybutyryl-CoA epimerase / enoyl-CoA isomerase: Kkor_0013.
(15) (S)-Hydroxydecanoyl-CoA <=> 3-Oxodecanoyl-CoA. Reaction R04743. No gene is listed for this step.
(16) 3-Oxodecanoyl-CoA <=> Octanoyl-CoA + Acetyl-CoA. Octanoyl-CoA + Acetyl-CoA <=> CoA + 3-Oxodecanoyl-CoA (R03778, EC 2.3.1.16). Catalysed by acetyl-CoA acyltransferase: Kkor_0014, Kkor_1979.
(17) Octanoyl-CoA => trans-Oct-2-enoyl-CoA. Reaction R03777. No gene is listed for this step.
(18) trans-Oct-2-enoyl-CoA <=> (S)-3-Hydroxyoctanoyl-CoA. (S)-3-Hydroxyoctanoyl-CoA <=> trans-Oct-2-enoyl-CoA + H2O (R04746, EC 4.2.1.17). Catalysed by 3-hydroxyacyl-CoA dehydrogenase / enoyl-CoA hydratase / 3-hydroxybutyryl-CoA epimerase: Kkor_1978; 3-hydroxyacyl-CoA dehydrogenase / enoyl-CoA hydratase / 3-hydroxybutyryl-CoA epimerase / enoyl-CoA isomerase: Kkor_0013.
(19) (S)-3-Hydroxyoctanoyl-CoA <=> 3-Oxooctanoyl-CoA. (S)-3-Hydroxyoctanoyl-CoA + NAD+ <=> 3-Oxooctanoyl-CoA + NADH + H+ (R04745, EC 1.1.1.35). Catalysed by 3-hydroxyacyl-CoA dehydrogenase / enoyl-CoA hydratase / 3-hydroxybutyryl-CoA epimerase: Kkor_1978; 3-hydroxyacyl-CoA dehydrogenase / enoyl-CoA hydratase / 3-hydroxybutyryl-CoA epimerase / enoyl-CoA isomerase: Kkor_0013.
(20) 3-Oxooctanoyl-CoA <=> Hexanoyl-CoA + Acetyl-CoA. Hexanoyl-CoA + Acetyl-CoA <=> CoA + 3-Oxooctanoyl-CoA (R04747, EC 2.3.1.16). Catalysed by acetyl-CoA acyltransferase: Kkor_0014, Kkor_1979.
(21) Hexanoyl-CoA => trans-Hex-2-enoyl-CoA. Hexanoyl-CoA + FAD <=> trans-Hex-2-enoyl-CoA + FADH2 (R04751, EC 1.3.8.1). Catalysed by butyryl-CoA dehydrogenase: Kkor_1059.
(22) trans-Hex-2-enoyl-CoA <=> (S)-Hydroxyhexanoyl-CoA. (S)-Hydroxyhexanoyl-CoA <=> trans-Hex-2-enoyl-CoA + H2O (R04749, EC 4.2.1.17). Catalysed by 3-hydroxyacyl-CoA dehydrogenase / enoyl-CoA hydratase / 3-hydroxybutyryl-CoA epimerase: Kkor_1978; 3-hydroxyacyl-CoA dehydrogenase / enoyl-CoA hydratase / 3-hydroxybutyryl-CoA epimerase / enoyl-CoA isomerase: Kkor_0013.
(23) (S)-Hydroxyhexanoyl-CoA <=> 3-Oxohexanoyl-CoA. (S)-Hydroxyhexanoyl-CoA + NAD+ <=> 3-Oxohexanoyl-CoA + NADH + H+ (R04748, EC 1.1.1.35). Catalysed by 3-hydroxyacyl-CoA dehydrogenase / enoyl-CoA hydratase / 3-hydroxybutyryl-CoA epimerase: Kkor_1978; 3-hydroxyacyl-CoA dehydrogenase / enoyl-CoA hydratase / 3-hydroxybutyryl-CoA epimerase / enoyl-CoA isomerase: Kkor_0013.
(24) 3-Oxohexanoyl-CoA <=> Butanoyl-CoA + Acetyl-CoA. Acetyl-CoA + Butanoyl-CoA <=> CoA + 3-Oxohexanoyl-CoA (R01177, EC 2.3.1.16, 2.3.1.9). Catalysed by acetyl-CoA C-acetyltransferase: Kkor_1060; acetyl-CoA acyltransferase: Kkor_0014, Kkor_1979.
(25) Butanoyl-CoA <=> Crotonoyl-CoA. Butanoyl-CoA + FAD <=> FADH2 + Crotonoyl-CoA (R01175, EC 1.3.8.1). Catalysed by butyryl-CoA dehydrogenase: Kkor_1059.
(26) Crotonoyl-CoA <=> (S)-3-Hydroxybutanoyl-CoA. (S)-3-Hydroxybutanoyl-CoA <=> Crotonoyl-CoA + H2O (R03026, EC 4.2.1.17). Catalysed by 3-hydroxyacyl-CoA dehydrogenase / enoyl-CoA hydratase / 3-hydroxybutyryl-CoA epimerase: Kkor_1978; 3-hydroxyacyl-CoA dehydrogenase / enoyl-CoA hydratase / 3-hydroxybutyryl-CoA epimerase / enoyl-CoA isomerase: Kkor_0013.
(27) (S)-3-Hydroxybutanoyl-CoA <=> Acetoacetyl-CoA. (S)-3-Hydroxybutanoyl-CoA + NAD+ <=> Acetoacetyl-CoA + NADH + H+ (R01975, EC 1.1.1.35). Catalysed by 3-hydroxyacyl-CoA dehydrogenase / enoyl-CoA hydratase / 3-hydroxybutyryl-CoA epimerase: Kkor_1978; 3-hydroxyacyl-CoA dehydrogenase / enoyl-CoA hydratase / 3-hydroxybutyryl-CoA epimerase / enoyl-CoA isomerase: Kkor_0013.
(28) Acetoacetyl-CoA <=> Acetyl-CoA. 2 Acetyl-CoA <=> CoA + Acetoacetyl-CoA (R00238, EC 2.3.1.16, 2.3.1.9). Catalysed by acetyl-CoA C-acetyltransferase: Kkor_1060; acetyl-CoA acyltransferase: Kkor_0014, Kkor_1979.

[Fatty acid biosynthesis, initiation (module M00082, complete in this genome)]
(1) Acetyl-CoA => Malonyl-CoA. ATP + Acetyl-CoA + HCO3- <=> ADP + Orthophosphate + Malonyl-CoA (R00742, EC 6.4.1.2). Catalysed by acetyl-CoA carboxylase, biotin carboxylase subunit: Kkor_0254; acetyl-CoA carboxylase carboxyl transferase subunit alpha: Kkor_1878; acetyl-CoA carboxylase carboxyl transferase subunit beta: Kkor_1484; acetyl-CoA carboxylase biotin carboxyl carrier protein: Kkor_0255.
(2) Malonyl-CoA => Malonyl-[acyl-carrier protein]. Malonyl-CoA + Acyl-carrier protein <=> CoA + Malonyl-[acyl-carrier protein] (R01626, EC 2.3.1.39). Catalysed by [acyl-carrier-protein] S-malonyltransferase: Kkor_1187.
(3) From the substrate of step 1: Acetyl-CoA => Acetyl-[acyl-carrier protein]. Reaction R01624. No gene is listed for this step.
(4) Acetyl-[acyl-carrier protein] + Malonyl-[acyl-carrier protein] => Acetoacetyl-[acp]. Reaction R04355 (Kkor_2091, Kkor_2586, Kkor_1190, Kkor_2589), as in step 1 of module M00083.
Alternative to steps 3-4: Acetyl-CoA + Malonyl-[acyl-carrier protein] => Acetoacetyl-[acp]. Acetyl-CoA + Malonyl-[acyl-carrier protein] <=> Acetoacetyl-[acp] + CoA + CO2 (R10707, EC 2.3.1.180). Catalysed by 3-oxoacyl-[acyl-carrier-protein] synthase III: Kkor_1186.

[Further reactions]
Hexadecanoic acid => Palmitoyl-CoA. ATP + Hexadecanoic acid + CoA <=> AMP + Palmitoyl-CoA + Diphosphate (R01280, EC 6.2.1.3). Catalysed by long-chain-fatty-acid---CoA ligase: Kkor_1399, Kkor_1417.
Hexadecanoyl-[acp] => 3-Oxostearoyl-[acp]. Hexadecanoyl-[acp] + Malonyl-[acyl-carrier protein] <=> 3-Oxostearoyl-[acp] + Acyl-carrier protein + CO2 (R07762, EC 2.3.1.179, 2.3.1.41). Catalysed by 3-oxoacyl-[acyl-carrier-protein] synthase I: Kkor_2091, Kkor_2586; 3-oxoacyl-[acyl-carrier-protein] synthase II: Kkor_1190, Kkor_2589.
3-Oxostearoyl-[acp] => (3R)-3-Hydroxyoctadecanoyl-[acyl-carrier protein]. 3-Oxostearoyl-[acp] + NADPH + H+ <=> (3R)-3-Hydroxyoctadecanoyl-[acyl-carrier protein] + NADP+ (R07763, EC 1.1.1.100). Catalysed by 3-oxoacyl-[acyl-carrier protein] reductase: Kkor_0388, Kkor_1188, Kkor_2588.
(3R)-3-Hydroxyoctadecanoyl-[acyl-carrier protein] => (2E)-Octadecenoyl-[acp]. (3R)-3-Hydroxyoctadecanoyl-[acyl-carrier protein] <=> (2E)-Octadecenoyl-[acp] + H2O (R07764, EC 2.3.1.-, 4.2.1.-). Catalysed by 3-hydroxyacyl-[acyl-carrier-protein] dehydratase: Kkor_1901.
Links Stearoyl-CoA and Oleoyl-CoA. Stearoyl-CoA + 2 Ferrocytochrome b5 + Oxygen + 2 H+ <=> Oleoyl-CoA + 2 Ferricytochrome b5 + 2 H2O (R02222, EC 1.14.19.1). Catalysed by stearoyl-CoA desaturase (Delta-9 desaturase): Kkor_1110, Kkor_2378.

[Modules complete in this genome]
beta-Oxidation, acyl-CoA synthesis (M00086)
Fatty acid biosynthesis, initiation (M00082)
Fatty acid biosynthesis, elongation (M00083)
beta-Oxidation (M00087)
